Clavulanic acid biosynthesis in Streptomyces cattleya (strain ATCC 35852 / DSM 46488 / JCM 4925 / NBRC 14057 / NRRL 8057)
Subsystem of Path2Models BMID000000142284, a genome-scale metabolic model of Streptomyces cattleya (strain ATCC 35852 / DSM 46488 / JCM 4925 / NBRC 14057 / NRRL 8057). It holds 8 reactions and 2 genes.
The model assigns no subsystems; reactions are grouped by the KEGG pathway of their KEGG reaction, so a group may be only a fragment of its pathway. Arrows are two-way because the pipeline did not curate directions.

reaction | equation | compartment | EC | gene rule | PMID
dihydroclavaminate,2-oxoglutarate:oxygen oxidoreductase (desaturating) | CO(2) + H2O + clavaminic acid zwitterion + succinate(2-) <=> dihydroclavaminic acid zwitterion + 2-oxoglutarate + dioxygen | intracellular | 1.14.11.21 | MetaCyc_GJCM_6494_MONOMER | -
proclavaminate,2-oxoglutarate:oxygen oxidoreductase (cyclyzing) | CO(2) + dihydroclavaminic acid zwitterion + H2O + succinate(2-) <=> proclavaminic acid zwitterion + 2-oxoglutarate + dioxygen | intracellular | 1.14.11.21 | MetaCyc_GJCM_6494_MONOMER | -
amidinoproclavaminate amidinohydrolase | urea + proclavaminic acid zwitterion <=> amidinoproclavaminic acid zwitterion + H2O | intracellular | 3.5.3.22 | - | -
deoxyamidinoproclavaminate,2-oxoglutarate:oxygen oxidoreductase (3-hydroxylating) | CO(2) + amidinoproclavaminic acid zwitterion + succinate(2-) <=> deoxyamidinoproclavaminic acid zwitterion + 2-oxoglutarate + dioxygen | intracellular | 1.14.11.21 | MetaCyc_GJCM_6494_MONOMER | -
L-N2-(2-carboxyethyl)arginine cyclo-ligase (AMP-forming) | H(+) + diphosphate(3-) + AMP + deoxyamidinoproclavaminic acid zwitterion <=> N(2)-(2-carboxyethyl)-L-arginine dizwitterion + ATP | intracellular | 6.3.3.4 | MetaCyc_GJCM_6703_MONOMER | -
R05465 | H(+) + N(2)-(2-carboxyethyl)-L-arginine dizwitterion + phosphate <=> L-argininium(1+) + D-glyceraldehyde 3-phosphate | intracellular | 2.5.1.66 | - | -
R05470 | clavaminic acid zwitterion <=> Clavulanate-9-aldehyde | intracellular | - | - | -
clavulanate:NADP+ oxidoreductase | H(+) + Clavulanate-9-aldehyde + NADPH <=> NADP(+) + clavulanate | intracellular | - | - | -